Dias2019 - GSM model of S. pneumoniae R6 (bgoli/cbmpy-web-curator): Drains pathway
Organism: an organism or community that the file does not name
67 reactions.

Boundary reactions, extracellular, enters the system: L-Histidine; L-Methionine; L-Alanine; L-Tryptophan; L-Serine; L-Isoleucine; L-Arginine; L-Leucine; L-Asparagine; L-Valine; L-Cysteine; Glycine; L-Aspartate; L-Glutamate; L-Tyrosine; L-Phenylalanine; L-Lysine; L-Proline; L-Glutamine.

Boundary reactions, extracellular, leaves the system: Putrescine; Glycolaldehyde; Hydrogen peroxide; Formate; Succinate; Mannitol; Xanthosine; Glycerol; Sucrose; Stachyose; Lactose; Raffinose; Ethanol; D-Galactose; CO2; Oxygen; D-Mannose; Fe2+; (S)-Lactate; Acetate; HCO3-; N-Acetyl-D-glucosamine; Nicotinamide; Biomass; Fumarate.

Boundary reactions, extracellular, both ways: Thiamine; Choline; Riboflavin; Pyridoxal; L-Threonine; Hypoxanthine; alpha-D-Glucose; Uracil; Sodium cation; H+; Orthophosphate; H2O; NH3; Biotin; Sulfate; Pyruvate; Nicotinate; Pantothenate; Guanine; Adenine; Folate.

Boundary reactions, cytoplasmic, leaves the system: 5-Methylthio-D-ribose.

Boundary reactions, extracellular, closed by default: Spermine.